filtered-Reactions.tbl (DriesClose/Validation-PaRMMoSaHN): formaldehyde oxidation I
Organism: an organism or community that the file does not name
4 reactions and 2 genes.

- D-glucose-6-phosphate <=> D-fructose-6-phosphate in the cytosol. D-glucose-6-phosphate aldose-ketose-isomerase (EC 5.3.1.9), encoded by EGBHEG_08375 or EGBHEG_23370.
- beta-D-Glucose 6-phosphate <=> D-fructose-6-phosphate in the cytosol. beta-D-Glucose 6-phosphate ketol-isomerase (EC 5.3.1.9), encoded by EGBHEG_08375 or EGBHEG_23370.
- D-glucose-6-phosphate <=> beta-D-Glucose 6-phosphate in the cytosol. alpha-D-Glucose 6-phosphate ketol-isomerase (EC 5.3.1.9), encoded by EGBHEG_08375 or EGBHEG_23370.
- 6-O-phosphonato-alpha-D-glucopyranose <=> 6-O-phosphonato-beta-D-fructofuranose in the cytosol. alpha-D-Glucose 6-phosphate ketol-isomerase (EC 5.3.1.9), encoded by EGBHEG_08375 or EGBHEG_23370.